Amino Acid Metabolism in an organism or community that the file does not name
Subsystem of ST32122_grampos_2022gapclosed (jeremymchacon/comets_protocols), a genome-scale metabolic model of an organism or community that the file does not name. It holds 4 reactions and 5 genes.
The model file names no subsystems; reactions are grouped by the subsystem or pathway that their identifiers have in BiGG, VMH, KEGG or MetaCyc, so a group may be only a fragment of its pathway.

reaction | equation | compartment | EC | gene rule | PMID
L-alanine dehydrogenase | L-Alanine + H2O + Nicotinamide adenine dinucleotide => H+ + Nicotinamide adenine dinucleotide - reduced + Ammonium + Pyruvate | cytosol | 1.4.1.1 | ST2767720016 | -
Pyridoxal-5-phosphate synthase | Glyceraldehyde 3-phosphate + L-Glutamine + Alpha-D-Ribose 5-phosphate => L-Glutamate + H+ + 3 H2O + Phosphate + Pyridoxal 5'-phosphate | cytosol | - | ST2767720457 | -
Ornithine transacetylase | N2-Acetyl-L-ornithine + L-Glutamate <=> N-Acetyl-L-glutamate + Ornithine | cytosol | 2.3.1.35 | G_ST2767716453 or ST2767720380 | -
PUTA3 | L-Glutamate 5-semialdehyde + H2O + Nicotinamide adenine dinucleotide => L-Glutamate + 2 H+ + Nicotinamide adenine dinucleotide - reduced | cytosol | 1.2.1.88 | ST2767714551 | -

Genes: ST2767720016, G_ST2767716453, ST2767720380, ST2767720457, ST2767714551